One subsystem of output_orthofinder_from_ec042 (PaulineGHG/aucomana), a genome-scale metabolic model of an organism or community that the file does not name: 3 reactions and 4 genes.

1. 3,4-dihydroxy-2-butanone 4-phosphate synthase
   D-ribulose 5-phosphate => H+ + formate + 1-deoxy-L-glycero-tetrulose 4-phosphate  (cytosol)
   Genes: EcHS_A3219

2. riboflavin biosynthesis protein [includes: riboflavin kinase; FMN adenylyltransferase]
   FMN + H+ + ATP <=> FAD + diphosphate  (cytosol)
   Genes: EcHS_A0027

3. riboflavin synthase alpha chain
   H+ + 2 6,7-dimethyl-8-(1-D-ribityl)lumazine => 5-amino-6-(D-ribitylamino)uracil + riboflavin  (cytosol)
   Genes: (EcHS_A0486) or (EcHS_A1742)

Subsystem: flavin biosynthesis II (archaea)